Quorum sensing - Yersinia pestis D106004
KEGG pathway ypd02024
Organism: Yersinia pestis D106004 (Prokaryotes > Bacteria > Enterobacteria > Yersinia)
Derived from the reference map by orthology, which does not show that the pathway is active here.
Class: Cellular Processes > Cellular community - prokaryotes

[Interactions and regulation (reference wiring, genes placed by orthology)]
* YPD4_2296 [glrK] activates YPD4_2294 [glrR] by phosphorylation.
* YPD4_2294 [glrR] indirectly represses expression of YPD4_1404 [fusR].
* luxS is linked to R-THMF (relation type not given).
* R-THMF is linked to YPD4_0358 [lsrR] (relation type not given).
* YPD4_0358 [lsrR] represses expression of YPD4_0357 [lsrA], YPD4_0354 [lsrB], YPD4_0356 [lsrC], YPD4_0355 [lsrD], YPD4_0353 [lsrF], YPD4_0359 [lsrK] and YPD4_0358 [lsrR].
* ytbI/YPD4_2147 [expI] is linked to ypeR/yspR via N-(3-Oxohexanoyl)-L-homoserine lactone/N-(3-Oxooctanoyl)homoserine lactone.
* ypeR/yspR induces expression of ytbI/YPD4_2147 [expI], ypeR/yspR and pelY.
* ypeR/yspR represses expression of ypeR/yspR.
* crp induces expression of YPD4_0277 [zur].

[Genes]
* luxS (YPD4_2891): S-ribosylhomocysteinase [K07173; EC 4.4.1.21]
* ymr (YPD4_0324): RNA-binding protein Hfq [K03666]
* trpE (YPD4_1942): anthranilate synthase component I [K01657; EC 4.1.3.27]
* trpG (YPD4_1941): anthranilate synthase component II [K01658; EC 4.1.3.27]
* aroF (YPD4_2877): phospho-2-dehydro-3-deoxyheptonate aldolase, Tyr-sensitive [K01626; EC 2.5.1.54]
* YPD4_0983: hypothetical protein [K01626; EC 2.5.1.54]
* aroH (YPD4_1441): 3-deoxy-7-phosphoheptulonate synthase [K01626; EC 2.5.1.54]
* YPD4_2296: Putative sensor-like histidine kinase YfhK [K07711; EC 2.7.13.3]
* YPD4_2294: two-component system response regulator [K07715]
* YPD4_2077: flagellum biosynthesis transcription activator [K02402]
* kdpE (YPD4_2342): two-component regulatory protein response regulator KdpE [K07667]
* YPD4_1404: putative GerR-family transcriptional regulatory protein [K20264]
* YPD4_0354: putative periplasmic solute-binding protein [K10555]
* YPD4_0356: putative ABC transporter permease protein [K10556]
* YPD4_0355: putative ABC transporter permease protein [K10557]
* YPD4_0357: putative ABC transporter ATP-binding protein [K10558]
* YPD4_0359: putative carbohydrate kinase [K11216; EC 2.7.1.189]
* YPD4_0358: transcriptional regulator, sorC family [K11531]
* YPD4_0353: hypothetical protein [K08321; EC 2.3.1.245]
* YPD4_2480: hypothetical protein [K20268]
* YPD4_2229: putative transport system periplasmic protein [K02055]
* YPD4_1788: ABC transporter periplasmic binding protein [K02055]
* YPD4_1789: putative binding-protein-dependent transport system membrane protein [K02053]
* YPD4_2227: ABC transporter permease [K02053]
* YPD4_2228: putative ABC transporter permease [K02054]
* YPD4_1790: putative binding-protein-dependent transport system membrane protein [K02054]
* YPD4_2232: putative ABC-transporter ATP-binding protein [K02052]
* YPD4_1791: MalK protein [K02052]
* livK (YPD4_3355): branched-chain amino acid-binding protein [K01999]
* livH (YPD4_3354): high-affinity branched-chain amino acid transport system, permease protein [K01997]
* livM (YPD4_3353): high-affinity branched-chain amino acid transport system, permease protein [K01998]
* livG (YPD4_3352): high-affinity branched-chain amino acid transport, ATP-binding protein [K01995]
* livF (YPD4_3351): high-affinity branched-chain amino acid transport, ATP-binding protein [K01996]
* YPD4_2147: N-acylhomoserine lactone synthase YpeI [K22956; EC 2.3.1.184]
* ytbI (YPD4_0709): N-acylhomoserine lactone synthase YtbI [K22956; EC 2.3.1.184]
* ypeR (YPD4_2148): quorum-sensing transcriptional activator YpeR [K19734]
* yspR (YPD4_0708): quorum-sensing transcriptional regulator [K19734]
* pelY (YPD4_3514): periplasmic pectate lyase precursor [K01728; EC 4.2.2.2]
* YPD4_0470: AMP binding protein [K01897; EC 6.2.1.3]
* YPD4_1834: long-chain-fatty-acid-CoA ligase [K01897; EC 6.2.1.3]
* crp (YPD4_0153): cAMP-regulatory protein [K10914]
* YPD4_0277: regulator [K09823]
* ribA (YPD4_1953): GTP cyclohydrolase II protein [K01497; EC 3.5.4.25]
* ribD (YPD4_2791): riboflavin biosynthesis protein RibD (includes: diaminohydroxyphosphoribosylaminopyrimidine deaminase; 5-amino-6-(5-phosphoribosylamino)uracil reductase) [K11752; EC 3.5.4.26, 1.1.1.193]
* YPD4_3062: outer membrane protein, efflux pump [K18139]
* oppA (YPD4_1920): oligopeptide ABC transporter, periplasmic oligopeptide-binding protein [K15580]
* mppA (YPD4_2048): putative periplasmic murein peptide-binding protein [K15580]
* oppB (YPD4_1921): oligopeptide permease ABC transporter membrane component [K15581]
* oppC (YPD4_1922): oligopeptide transport system permease protein [K15582]
* YPD4_1923: oligopeptide transport ATP-binding protein [K15583]
* oppF (YPD4_1924): oligopeptide transport ATP-binding protein [K10823]
* YPD4_3031: hypothetical protein [K02035]
* yntA (YPD4_2368): nickel ABC transporter, periplasmic nickel-binding protein [K02035]
* YPD4_3033: putative transporter, permease protein [K02033]
* dppB3 (YPD4_2367): hypothetical protein [K02033]
* YPD4_3034: putative transporter, permease protein [K02034]
* YPD4_2366: binding-protein-dependent transport protein [K02034]
* YPD4_2365: putative transport ATPase [K02031]
* YPD4_3035: putative ABC transporter transporter, ATP-binding protein [K02031]
* YPD4_3036: dipeptide ABC transporter, ATP binding protein [K02032]
* YPD4_2364: putative transport ATPase [K02032]
* YPD4_3610: membrane protein [K03217]
* YPD4_0197: preprotein translocase SecY subunit [K03076]
* yajC (YPD4_2797): preprotein translocase subunit YajC [K03210]
* secA (YPD4_0494): translocase [K03070; EC 7.4.2.8]
* ftsY (YPD4_3361): cell division protein [K03110]
* secB (YPD4_0062): export protein SecB [K03071]
* ffh (YPD4_2887): signal recognition particle protein [K03106; EC 3.6.5.4]
